Path2Models BMID000000140722: genome-scale metabolic model of Megasphaera elsdenii DSM 20460
Generated automatically from KEGG and MetaCyc with the SuBliMinaL Toolbox for the Path2Models project (PMID 24180668). The file also holds 837 placeholder transport steps without genes, one for each metabolite, which are not listed.

The model has 796 reactions, 1616 metabolites and 476 genes. Metabolites by compartment: intracellular 792, extracellular 791, biomass 33.
The model assigns no subsystems; reactions are grouped by the KEGG pathway of their KEGG reaction, so a group may be only a fragment of its pathway. Arrows are two-way because the pipeline did not curate directions.

Subsystems (reactions, genes):
- Purine metabolism: 73, 53
- Pyrimidine metabolism: 61, 40
- Porphyrin and chlorophyll metabolism: 42, 31
- Glycolysis / Gluconeogenesis: 37, 29
- Cysteine and methionine metabolism: 33, 28
- Arginine and proline metabolism: 32, 26
- Phenylalanine, tyrosine and tryptophan biosynthesis: 30, 25
- Pyruvate metabolism: 28, 26
- Amino sugar and nucleotide sugar metabolism: 28, 24
- Fatty acid biosynthesis: 26, 5
- Folate biosynthesis: 26, 15
- Aminoacyl-tRNA biosynthesis: 25, 27
- Alanine, aspartate and glutamate metabolism: 24, 21
- Valine, leucine and isoleucine biosynthesis: 24, 14
- Carbon fixation pathways in prokaryotes: 23, 28
- Citrate cycle (TCA cycle): 22, 16
- One carbon pool by folate: 20, 12
- Pantothenate and CoA biosynthesis: 19, 18
- Glycine, serine and threonine metabolism: 18, 24
- Butanoate metabolism: 18, 19
- Lipopolysaccharide biosynthesis: 18, 15
- Nicotinate and nicotinamide metabolism: 18, 10
- Pentose phosphate pathway: 17, 19
- Reactions with no subsystem: 17, 23
- Methane metabolism: 16, 25
- Carbon fixation in photosynthetic organisms: 16, 17
- Starch and sucrose metabolism: 16, 16
- Nitrogen metabolism: 16, 12
- Fructose and mannose metabolism: 15, 13
- Glyoxylate and dicarboxylate metabolism: 15, 18
- Terpenoid backbone biosynthesis: 15, 10
- Lysine biosynthesis: 15, 14
- Peptidoglycan biosynthesis: 14, 10
- Valine, leucine and isoleucine degradation: 13, 5
- Glutathione metabolism: 12, 8
- Glycerophospholipid metabolism: 11, 9
- Biotin metabolism: 11, 8
- Galactose metabolism: 10, 9
- Selenocompound metabolism: 10, 12
- Thiamine metabolism: 10, 11
- Propanoate metabolism: 9, 9
- Glycerolipid metabolism: 9, 10
- Histidine metabolism: 9, 9
- Riboflavin metabolism: 9, 5
- Vitamin B6 metabolism: 8, 4
- Pentose and glucuronate interconversions: 7, 7
- Ubiquinone and other terpenoid-quinone biosynthesis: 7, 6
- Sulfur metabolism: 7, 8
- Cyanoamino acid metabolism: 6, 3
- D-Glutamine and D-glutamate metabolism: 6, 8
- Streptomycin biosynthesis: 6, 7
- Fatty acid degradation: 5, 5
- beta-Alanine metabolism: 5, 4
- C5-Branched dibasic acid metabolism: 5, 9
- Phenylalanine metabolism: 5, 5
- Biosynthesis of unsaturated fatty acids: 4, 3
- Lysine degradation: 4, 5
- Benzoate degradation: 4, 5
- Tryptophan metabolism: 4, 5
- Tyrosine metabolism: 4, 5
- Taurine and hypotaurine metabolism: 4, 7
- Polyketide sugar unit biosynthesis: 4, 4
- Chloroalkane and chloroalkene degradation: 4, 4
- Aminobenzoate degradation: 4, 6
- Glucosinolate biosynthesis: 3, 1
- Arachidonic acid metabolism: 3, 2
- Novobiocin biosynthesis: 2, 5
- Isoquinoline alkaloid biosynthesis: 2, 4
- Tropane, piperidine and pyridine alkaloid biosynthesis: 2, 4
- D-Alanine metabolism: 2, 2
- Naphthalene degradation: 2, 1
- Styrene degradation: 2, 3
- Retinol metabolism: 2, 1
- Inositol phosphate metabolism: 1, 1
- Ascorbate and aldarate metabolism: 1, 2
- Fatty acid elongation: 1, 1
- Synthesis and degradation of ketone bodies: 1, 1
- Caprolactam degradation: 1, 1
- Benzoxazinoid biosynthesis: 1, 1
- Butirosin and neomycin biosynthesis: 1, 2
- Biosynthesis of vancomycin group antibiotics: 1, 1
- Zeatin biosynthesis: 1, 1
- N-Glycan biosynthesis: 1, 1
- Phosphonate and phosphinate metabolism: 1, 1
- Biosynthesis of ansamycins: 1, 5
- Bisphenol degradation: 1, 1
- Nitrotoluene degradation: 1, 1

Biomass reaction BIOMASS_REACTION: glycine + L-tyrosine zwitterion + L-aspartate(1-) + L-lysinium(1+) + L-threonine zwitterion + L-isoleucine zwitterion + L-leucine zwitterion + L-valine zwitterion + L-argininium(1+) + L-asparagine zwitterion + glutamate(1-) + L-glutamine zwitterion + L-proline + L-histidine zwitterion + L-alanine zwitterion + L-serine + L-cysteine zwitterion + L-methionine zwitterion + L-phenylalanine + L-tryptophan zwitterion + AMP + GMP(3-) + CMP + UMP(2-) + dAMP + dGMP(2-) + dCMP(2-) + dTMP + glycogen + ATP => ADP + phosphate + biomass